Path2Models BMID000000141845: Monoterpenoid biosynthesis
Organism: Chloracidobacterium thermophilum (strain B)
2 reactions.
The model assigns no subsystems; reactions are grouped by the KEGG pathway of their KEGG reaction, so a group may be only a fragment of its pathway. Arrows are two-way because the pipeline did not curate directions.

1. geranyl-diphosphate diphosphate-lyase [(3S)-linalool-forming] (MNXR57240_i), EC 4.2.3.-, 4.2.3.25
   Geranyl diphosphate + H2O <-> diphosphate(3-) + (S)-linalool  (intracellular)

2. geranyl-diphosphate diphosphate-lyase [(3R)-linalool-forming] (MNXR57241_i), EC 4.2.3.26
   Geranyl diphosphate + H2O <-> diphosphate(3-) + (R)-linalool  (intracellular)